Bacterial secretion system - Klebsiella pneumoniae subsp. pneumoniae KPNIH24
KEGG pathway kph03070
Organism: Klebsiella pneumoniae subsp. pneumoniae KPNIH24 (Prokaryotes > Bacteria > Enterobacteria > Klebsiella)
Derived from the reference map by orthology, which does not show that the pathway is active here.
Class: Environmental Information Processing > Membrane transport

## Genes
KPNIH24_06005: membrane protein [K12340]
KPNIH24_04455: general secretion pathway protein GspD [K02453]
KPNIH24_04485: pullulanase [K02465]
KPNIH24_04460: pullulanase [K02452]
KPNIH24_04445: type II secretion protein F [K02455]
KPNIH24_04440: general secretion pathway protein GspG [K02456]
KPNIH24_04435: pullulanase [K02457]
KPNIH24_04430: general secretion pathway protein GspI [K02458]
KPNIH24_04425: general secretion pathway protein GspJ [K02459]
KPNIH24_04420: pullulanase [K02460]
KPNIH24_04415: general secretion pathway protein GspL [K02461]
KPNIH24_04410: general secretion pathway protein GspM [K02462]
KPNIH24_04450: general secretion pathway protein GspE [K02454; EC 7.4.2.8]
KPNIH24_04400: prepilin peptidase [K02464; EC 3.4.23.43, 2.1.1.-]
secD (KPNIH24_23300): preprotein translocase subunit SecD [K03072]
KPNIH24_23295: preprotein translocase subunit SecF [K03074]
secE (KPNIH24_01080): preprotein translocase subunit SecE [K03073]
secG (KPNIH24_05290): preprotein translocase subunit SecG [K03075]
secY (KPNIH24_24180): preprotein translocase subunit SecY [K03076]
yajC (KPNIH24_23305): preprotein translocase subunit YajC [K03210]
KPNIH24_26265: membrane protein insertase [K03217]
secA (KPNIH24_04150): preprotein translocase subunit SecA [K03070; EC 7.4.2.8]
KPNIH24_04145: SecA regulator SecM [K13301]
KPNIH24_24845: cell division protein FtsY [K03110]
KPNIH24_25485: preprotein translocase subunit SecB [K03071]
KPNIH24_08655: signal recognition particle [K03106; EC 3.6.5.4]
KPNIH24_00950: preprotein translocase subunit TatA [K03116]
KPNIH24_00955: preprotein translocase [K03117]
KPNIH24_00960: twin-arginine protein translocation system subunit TatC [K03118]
tatE (KPNIH24_21320): preprotein translocase subunit SecE [K03425]
KPNIH24_26925: transglycosylase [K03194]
KPNIH24_26910: pilus assembly protein [K03200]
KPNIH24_26895: conjugal transfer protein [K03204]
KPNIH24_26905: pilus assembly protein [K03201]
KPNIH24_26900: pilus assembly protein [K03203]
KPNIH24_26890: type IV secretory pathway VirB10 protein [K03195]
KPNIH24_26915: conjugal transfer protein [K03199; EC 7.4.2.8]
KPNIH24_27225: conjugal transfer protein TraG [K03205; EC 7.4.2.8]
KPNIH24_12150: VgrG protein [K11904]
KPNIH24_12155: type IV secretion protein Rhs [K11904]
KPNIH24_16685: type IV secretion protein Rhs [K11904]
KPNIH24_02880: Hcp1 family type VI secretion system effector [K11903]
KPNIH24_15405: Hcp1 family type VI secretion system effector [K11903]
KPNIH24_07955: Hcp family T6SS protein CtsH1 [K11903]
KPNIH24_16695: Hcp family T6SS protein CtsH1 [K11903]
KPNIH24_12280: type VI secretion protein [K11906]
KPNIH24_16610: type VI secretion protein [K11906]
KPNIH24_12265: type VI secretion protein VasK [K11891]
KPNIH24_16635: type VI secretion protein VasK [K11891]
KPNIH24_16705: membrane protein [K11892]
KPNIH24_12135: type VI secretion system protein ImpK [K11892]
KPNIH24_16690: ATPase [K11907]
